SRR9275450.asm1 (Gibbons-Lab/2021_microbiome_course_data): Carbohydrate Metabolism
Organism: an organism or community that the file does not name
5 reactions and 2 genes.
The model file names no subsystems; reactions are grouped by the subsystem or pathway that their identifiers have in BiGG, VMH, KEGG or MetaCyc, so a group may be only a fragment of its pathway.

- D-Glucose <-> Beta-D-Glucose in the cytosol. Alpha-D-Glucose 1-epimerase, no gene assigned.
- ATP + Beta-D-Glucose -> ADP + Beta D glucose 6 phosphate + H+ in the cytosol. ATP D-glucose 6-phosphotransferase, encoded by k141_49_59.
- ATP + D-Glucose -> ADP + D-Glucose 6-phosphate + H+ in the cytosol. Hexokinase (D-glucose:ATP), encoded by k141_49_59.
- ATP + D-Fructose -> ADP + D-Fructose 6-phosphate + H+ in the cytosol. Hexokinase (D-fructose:ATP), encoded by k141_65_6.
- ATP + D-Ribose -> ADP + Alpha-D-Ribose 5-phosphate + H+ in the cytosol. Ribokinase reversible, encoded by k141_65_6.

Genes: k141_49_59, k141_65_6